# Cardiolipin Biosynthesis CL(a-13:0/a-13:0/i-24:0/25:0) (SMP0350405)

Organism: Homo sapiens
Category: Metabolite Pathway / Metabolic

## Summary
Cardiolipin (CL) is an important component of the inner mitochondrial membrane where it constitutes about 20% of the total lipid composition. It is essential for the optimal function of numerous enzymes that are involved in mitochondrial energy metabolism (Wikipedia). Cardiolipin biosynthesis occurs mainly in the mitochondria, but there also exists an alternative synthesis route for CDP-diacylglycerol that takes place in the endoplasmic reticulum. This second route may supplement this pathway. All membrane-localized enzymes are coloured dark green in the image. First, dihydroxyacetone phosphate (or glycerone phosphate) from glycolysis is used by the cytosolic enzyme glycerol-3-phosphate dehydrogenase [NAD(+)] to synthesize sn-glycerol 3-phosphate. Second, the mitochondrial outer membrane enzyme glycerol-3-phosphate acyltransferase esterifies an acyl-group to the sn-1 position of sn-glycerol 3-phosphate to form 1-acyl-sn-glycerol 3-phosphate (lysophosphatidic acid or LPA). Third, the enzyme 1-acyl-sn-glycerol-3-phosphate acyltransferase converts LPA into phosphatidic acid (PA or 1,2-diacyl-sn-glycerol 3-phosphate) by esterifying an acyl-group to the sn-2 position of the glycerol backbone. PA is then transferred to the inner mitochondrial membrane to continue cardiolipin synthesis. Fourth, magnesium-dependent phosphatidate cytidylyltransferase catalyzes the conversion of PA into CDP-diacylglycerol. Fifth, CDP-diacylglycerol--glycerol-3-phosphate 3-phosphatidyltransferase synthesizes phosphatidylglycerophosphate (PGP). Sixth, phosphatidylglycerophosphatase and protein-tyrosine phosphatase dephosphorylates PGP to form phosphatidylglycerol (PG). Last, cardiolipin synthase catalyzes the synthesis of cardiolipin by transferring a phosphatidyl group from a second CDP-diacylglycerol to PG. It requires a divalent metal cation cofactor.

## Reactions among these elements
1. Dihydroxyacetone phosphate + NADH => Glycerol 3-phosphate + NAD; catalyst: Glycerol-3-phosphate dehydrogenase [NAD(+)], cytoplasmic (GPD1)
2. Anteisotridecanoyl-CoA + Glycerol 3-phosphate => Coenzyme A + LysoPA(a-13:0/0:0); catalyst: Glycerol-3-phosphate acyltransferase (GPAM)
3. LysoPA(a-13:0/0:0) + Anteisotridecanoyl-CoA => PA(a-13:0/a-13:0) + Coenzyme A; catalyst: 1-Acyl-sn-glycerol-3-phosphate acyltransferase epsilon (AGPAT5)
4. Cytidine triphosphate + PA(a-13:0/a-13:0) => Pyrophosphate + CDP-DG(a-13:0/a-13:0); catalyst: Phosphatidate cytidylyltransferase 2 (CDS2)
5. CDP-DG(a-13:0/a-13:0) + Glycerol 3-phosphate => PGP(a-13:0/a-13:0) + Cytidine monophosphate; catalyst: CDP-diacylglycerol--glycerol-3-phosphate 3-phosphatidyltransferase, mitochondrial (PGS1)

## Proteins
Glycerol-3-phosphate dehydrogenase [NAD(+)], cytoplasmic (GPD1, P21695); 1-Acyl-sn-glycerol-3-phosphate acyltransferase epsilon (AGPAT5, Q9NUQ2); Phosphatidate cytidylyltransferase 2 (CDS2, O95674); CDP-diacylglycerol--glycerol-3-phosphate 3-phosphatidyltransferase, mitochondrial (PGS1, Q32NB8); Phosphatidylglycerophosphatase and protein-tyrosine phosphatase 1 (PTPMT1, Q8WUK0); Cardiolipin synthase (CRLS1, Q9UJA2); Glycerol-3-phosphate acyltransferase

## Genes in the diagram
GPAM

## Metabolites
Anteisotridecanoyl-CoA; CDP-DG(a-13:0/a-13:0); Coenzyme A; Cytidine monophosphate; Cytidine triphosphate; Dihydroxyacetone phosphate; Glycerol 3-phosphate; Hydrogen Ion; LysoPA(a-13:0/0:0); NAD; NADH; PA(a-13:0/a-13:0); PG(16:0/16:0); PGP(a-13:0/a-13:0); Phosphate; Pyrophosphate; Water

## References
PMID 16678169, PMID 21173190, PMID 18238778, PMID 24549054, PMID 7772607, PMID 14702039, PMID 17974005